Path2Models BMID000000140313: Chlorocyclohexane and chlorobenzene degradation
Organism: Streptomyces bingchenggensis (strain BCW-1)
25 reactions and 19 genes.
The model assigns no subsystems; reactions are grouped by the KEGG pathway of their KEGG reaction, so a group may be only a fragment of its pathway. Arrows are two-way because the pipeline did not curate directions.

- H2O + trans-dienelactone <-> H(+) + maleylacetate in the intracellular. 4-carboxymethylenebut-2-en-4-olide lactonohydrolase (EC 3.1.1.45), encoded by SBI_00550 or SBI_07555 or SBI_10007 or MetaCyc_GHKA_1339_MONOMER or MetaCyc_GHKA_9851_MONOMER or MetaCyc_GHKA_10089_MONOMER. KEGG R06838.
- H2O + 4-carboxylatomethylenebut-2-en-4-olide <-> H(+) + maleylacetate in the intracellular. 4-Carboxymethylenebut-2-en-4-olide lactonohydrolase (EC 3.1.1.45), encoded by SBI_00550 or SBI_07555 or SBI_10007 or MetaCyc_GHKA_1339_MONOMER or MetaCyc_GHKA_9851_MONOMER or MetaCyc_GHKA_10089_MONOMER. KEGG R03893.
- Cl(-) + maleylacetate + NAD(+) <-> NADH(2-) + 2-chloromaleylacetate in the intracellular. R05355 (EC 1.3.1.32), no gene assigned. KEGG R05355.
- H2O + cis-2-chloro-4-carboxylatomethylenebut-2-en-1,4-olide <-> H(+) + 2-chloromaleylacetate in the intracellular. R05511 (EC 3.1.1.45), encoded by SBI_00550 or SBI_07555 or SBI_10007. KEGG R05511.
- H2O + 2,6-dichloro-p-hydroquinone + dioxygen <-> 2 H(+) + 2-chloromaleylacetate + Cl(-) in the intracellular. R05408 (EC 1.13.11.-), no gene assigned. KEGG R05408.
- H2O + (3R,6R)-1,3,4,6-tetrachlorocyclohexa-1,4-diene <-> H(+) + 2,4,5-trichlorocyclohexa-2,5-dien-1-ol + Cl(-) in the intracellular. 1,3,4,6-tetrachloro-1,4-cyclohexadiene chlorohydrolase (EC 3.8.1.5), encoded by SBI_04997 or SBI_07208 or MetaCyc_GHKA_5027_MONOMER or MetaCyc_GHKA_7282_MONOMER. KEGG R05369.
- H2O + 2,4,5-trichlorocyclohexa-2,5-dien-1-ol <-> H(+) + Cl(-) + 2,5-dichloro-2,5-cyclohexadiene-1,4-diol in the intracellular. R05370 (EC 3.8.1.5), encoded by SBI_04997 or SBI_07208 or MetaCyc_GHKA_5027_MONOMER or MetaCyc_GHKA_7282_MONOMER. KEGG R05370.
- H(+) + glycolate + Cl(-) <-> chloroacetate + H2O in the intracellular. Chloroacetic acid halidohydrolase (EC 3.8.1.10, 3.8.1.2, 3.8.1.3, 3.8.1.9), encoded by SBI_00475 or MetaCyc_GHKA_476_MONOMER. KEGG R05287.
- H2O + beta-hexachlorocyclohexane <-> H(+) + Cl(-) + beta-2,3,4,5,6-Pentachlorocyclohexanol in the intracellular. beta-hexachlorocyclohexane halidohydrolase (EC 3.8.1.5), encoded by SBI_04997 or SBI_07208. KEGG R07669.
- H2O + beta-2,3,4,5,6-Pentachlorocyclohexanol <-> H(+) + Cl(-) + beta-2,3,5,6-Tetrachloro-1,4-cyclohexanediol in the intracellular. beta-2,3,4,5,6-Pentachlorocyclohexanol halidohydrolase (EC 3.8.1.5), encoded by SBI_04997 or SBI_07208. KEGG R07670.
- H(+) + 3-chloro-cis,cis-muconate(2-) <-> CO(2) + Cl(-) + protoanemonin in the intracellular. R05390 (EC 5.5.1.1), encoded by SBI_00699. KEGG R05390.
- H2O + protoanemonin <-> H(+) + cis-Acetylacrylate in the intracellular. Protoanemonin lactonohydrolase (EC 3.1.1.45), encoded by SBI_00550 or SBI_07555 or SBI_10007. KEGG R05510.
- H(+) + glutathione disulfide(2-) + 2,6-dichloro-p-hydroquinone + Cl(-) <-> 2,3,6-trichlorohydroquinone + 2 glutathione in the intracellular. R05403 (EC 2.5.1.-), no gene assigned. KEGG R05403.
- H(+) + glutathione disulfide(2-) + Cl(-) + 2,3,6-trichlorohydroquinone <-> 2 glutathione + Tetrachlorohydroquinone in the intracellular. R05402 (EC 2.5.1.-), no gene assigned. KEGG R05402.
- H2O + Cl(-) + 2 NADP(+) + Tetrachlorohydroquinone <-> H(+) + pentachlorophenolate + dioxygen + 2 NADPH in the intracellular. Pentachlorophenol,NADPH:oxygen oxidoreductase (hydroxylating, dechloronating) (EC 1.14.13.50), encoded by MetaCyc_GHKA_9693_MONOMER. KEGG R03982.
- 2 H(+) + 2-chloro-cis,cis-muconate(2-) <-> 3-chlorocatechol + dioxygen in the intracellular. catechol:oxygen 1,2-oxidoreductase (EC 1.13.11.1), encoded by SBI_09692. KEGG R06839.
- H(+) + 2,3,5-trichloro-cis,cis-muconate(2-) <-> dioxygen + 3,4,6-trichlorocatechol in the intracellular. catechol:oxygen 1,2-oxidoreductase (EC 1.13.11.1), encoded by SBI_09692. KEGG R06833.
- H(+) + NADH(2-) + benzene + dioxygen <-> cis-1,2-dihydrobenzene-1,2-diol + NAD(+) in the intracellular. benzene,NADH:oxygene 1,2-oxidoreductase (EC 1.14.12.3), encoded by SBI_00365 or SBI_02592 or SBI_08050. KEGG R03543.
- 2 H(+) + 3-chloro-cis,cis-muconate(2-) <-> 4-chlorocatechol + dioxygen in the intracellular. R04258 (EC 1.13.11.1), encoded by SBI_09692. KEGG R04258.
- H(+) + tetrachloro-cis,cis-muconate(2-) <-> dioxygen + tetrachlorocatechol in the intracellular. tetrachlorocatechol:oxygen 1,2-oxidoreductase (EC 1.13.11.1), encoded by SBI_09692. KEGG R09134.
- 2 H(+) + maleylacetate <-> dioxygen + benzene-1,2,4-triol in the intracellular. Benzene-1,2,4-triol:oxygen 1,2-oxidoreductase (decyclizing) (EC 1.13.11.37), encoded by MetaCyc_GHKA_377_MONOMER. KEGG R03891, R04061.
- 2 H(+) + Cl(-) + 2,5-dichlorophenol <-> 2,4,5-trichlorocyclohexa-2,5-dien-1-ol in the intracellular. R05484, no gene assigned. KEGG R05484.
- H(+) + 1,2,4-trichlorobenzene + Cl(-) <-> (3R,6R)-1,3,4,6-tetrachlorocyclohexa-1,4-diene in the intracellular. R05483, no gene assigned. KEGG R05483.
- H2O + 2,5-dichloro-trans-dienelactone <-> H(+) + 2,5-dichloro-4-oxohex-2-enedioate(2-) in the intracellular. 4-carboxymethylenebut-2-en-4-olide lactonohydrolase (EC 3.1.1.45), encoded by SBI_00550 or SBI_07555 or SBI_10007. KEGG R06835.
- H2O + 2,3,5-Trichlorodienelactone <-> H(+) + 2,3,5-trichloromaleylacetic acid in the intracellular. 2,3,5-trichlorodienelactone lactonohydrolase (EC 3.1.1.45), encoded by SBI_00550 or SBI_07555 or SBI_10007. KEGG R09136.

Genes: SBI_00550, SBI_07555, SBI_10007, MetaCyc_GHKA_1339_MONOMER, MetaCyc_GHKA_9851_MONOMER, MetaCyc_GHKA_10089_MONOMER, SBI_09692, SBI_04997, SBI_07208, MetaCyc_GHKA_5027_MONOMER, MetaCyc_GHKA_7282_MONOMER, SBI_00475, MetaCyc_GHKA_476_MONOMER, SBI_00365, SBI_02592, SBI_08050, SBI_00699, MetaCyc_GHKA_377_MONOMER, MetaCyc_GHKA_9693_MONOMER